One subsystem of m9-EX_glc_e:7.44-controlContext_Model (extrevaro/e-merlin), a genome-scale metabolic model of Pseudomonas putida KT2440: 7 reactions and 2 genes.
The model file names no subsystems; reactions are grouped by the subsystem or pathway that their identifiers have in BiGG, VMH, KEGG or MetaCyc, so a group may be only a fragment of its pathway.

reaction | equation | compartment | EC | gene rule | PMID
Fatty acid  CoA ligase  hexadecanoate | ATP C10H12N5O13P3 + CoA + Hexadecanoate (n-C16:0) → AMP C10H12N5O7P + Palmitoyl-CoA (n-C16:0CoA) + Diphosphate | cytosol | 6.2.1.3 | PP_4549 or PP_4550 | -
Fatty acid  CoA ligase  hexadecenoate | ATP C10H12N5O13P3 + CoA + Hexadecenoate (n-C16:1) → AMP C10H12N5O7P + Hexadecenoyl-CoA (n-C16:1CoA) + Diphosphate | cytosol | - | PP_4549 or PP_4550 | -
Fatty acid  CoA ligase  octadecanoate | ATP C10H12N5O13P3 + CoA + Octadecanoate (n-C18:0) → AMP C10H12N5O7P + Diphosphate + Stearoyl-CoA (n-C18:0CoA) | cytosol | 6.2.1.3 | PP_4549 or PP_4550 | -
Fatty-acid--CoA ligase | ATP C10H12N5O13P3 + CoA + Vaccenic acid → AMP C10H12N5O7P + Diphosphate + Vaccenyl coenzyme A | cytosol | - | PP_4549 or PP_4550 | -
Fatty acid  CoA ligase  octadecenoate | ATP C10H12N5O13P3 + CoA + Octadecenoate (n-C18:1) → AMP C10H12N5O7P + Octadecenoyl-CoA (n-C18:1CoA) + Diphosphate | cytosol | - | PP_4549 or PP_4550 | -
Linoleic acid:CoA ligase (AMP-forming) | ATP C10H12N5O13P3 + CoA + Linoleic acid (all cis C18:2) n-6 → AMP C10H12N5O7P + Linoleic coenzyme A + Diphosphate | cytosol | 6.2.1.3 | PP_4549 or PP_4550 | -
Fatty-acid--CoA ligase (octanoate) | ATP C10H12N5O13P3 + CoA + Octanoate (n-C8:0) → AMP C10H12N5O7P + Octanoyl-CoA (n-C8:0CoA) + Diphosphate | cytosol | 6.2.1.3 | PP_4549 or PP_4550 | -

Subsystem: Fatty acid activation